A KEGG organism pathway
Organism: Leisingera sp. M523 (Prokaryotes > Bacteria > Alphaproteobacteria > Leisingera)
Genes are placed on KEGG's reference pathway by orthology. The organism may not use every step.

## Reactions
L-Glutamate => L-Glutamyl 5-phosphate. ATP + L-Glutamate <=> ADP + L-Glutamyl 5-phosphate (R00239, EC 2.7.2.11). Catalysed by glutamate 5-kinase: proB (K3557_08355).
L-Glutamyl 5-phosphate => L-Glutamate 5-semialdehyde. L-Glutamate 5-semialdehyde + Orthophosphate + NADP+ <=> L-Glutamyl 5-phosphate + NADPH + H+ (R03313, EC 1.2.1.41). Catalysed by glutamate-5-semialdehyde dehydrogenase: K3557_08350.

This pathway is Carbapenem biosynthesis - Leisingera sp. M523.
KEGG pathway leim00332
Class: Metabolism > Biosynthesis of other secondary metabolites
